Atrazine degradation in Secundilactobacillus oryzae JCM 18671
Subsystem of Lactobacillus oryzae JCM 18671 (Tjmoutinho/Lactobacillus), a genome-scale metabolic model of Secundilactobacillus oryzae JCM 18671. It holds 4 reactions and 2 genes.
The model file names no subsystems; reactions are grouped by the subsystem or pathway that their identifiers have in BiGG, VMH, KEGG or MetaCyc, so a group may be only a fragment of its pathway.

1. rxn04779 (rxn04779_c), EC 3.5.4.-
   H2O + H+ + Cyromazine <-> NH3 + N-Cyclopropylammeline  (cytosol)
   Genes: 1291743_._4_._peg_._598

2. rxn04780 (rxn04780_c), EC 3.5.4.-
   H2O + H+ + N-Cyclopropylammeline <-> NH3 + N-Cyclopropylammelide  (cytosol)
   Genes: 1291743_._4_._peg_._598

3. rxn04781 (rxn04781_c), EC 3.5.4.-
   H2O + H+ + N-Cyclopropylammelide <-> Cyanuric acid + Cyclopropylamine  (cytosol)
   Genes: 1291743_._4_._peg_._598

4. biuret amidohydrolase (rxn03849_c), EC 3.5.1.84
   H2O + Biuret <-> NH3 + Allophanate  (cytosol)
   Genes: 1291743_._4_._peg_._579

Genes: 1291743_._4_._peg_._598, 1291743_._4_._peg_._579